# Cardiolipin Biosynthesis CL(22:6(4Z,7Z,10Z,13Z,16Z,19Z)/18:0/20:4(5Z,8Z,11Z,14Z)/18:4(6Z,9Z,12Z,15Z)) (SMP0319717)

Organism: Mus musculus
Category: Metabolite Pathway / Metabolic

## Summary
Cardiolipin (CL) is an important component of the inner mitochondrial membrane where it constitutes about 20% of the total lipid composition. It is essential for the optimal function of numerous enzymes that are involved in mitochondrial energy metabolism (Wikipedia). Cardiolipin biosynthesis occurs mainly in the mitochondria, but there also exists an alternative synthesis route for CDP-diacylglycerol that takes place in the endoplasmic reticulum. This second route may supplement this pathway. All membrane-localized enzymes are coloured dark green in the image. First, dihydroxyacetone phosphate (or glycerone phosphate) from glycolysis is used by the cytosolic enzyme glycerol-3-phosphate dehydrogenase [NAD(+)] to synthesize sn-glycerol 3-phosphate. Second, the mitochondrial outer membrane enzyme glycerol-3-phosphate acyltransferase esterifies an acyl-group to the sn-1 position of sn-glycerol 3-phosphate to form 1-acyl-sn-glycerol 3-phosphate (lysophosphatidic acid or LPA). Third, the enzyme 1-acyl-sn-glycerol-3-phosphate acyltransferase converts LPA into phosphatidic acid (PA or 1,2-diacyl-sn-glycerol 3-phosphate) by esterifying an acyl-group to the sn-2 position of the glycerol backbone. PA is then transferred to the inner mitochondrial membrane to continue cardiolipin synthesis. Fourth, magnesium-dependent phosphatidate cytidylyltransferase catalyzes the conversion of PA into CDP-diacylglycerol. Fifth, CDP-diacylglycerol--glycerol-3-phosphate 3-phosphatidyltransferase synthesizes phosphatidylglycerophosphate (PGP). Sixth, phosphatidylglycerophosphatase and protein-tyrosine phosphatase dephosphorylates PGP to form phosphatidylglycerol (PG). Last, cardiolipin synthase catalyzes the synthesis of cardiolipin by transferring a phosphatidyl group from a second CDP-diacylglycerol to PG. It requires a divalent metal cation cofactor.

## Reactions among these elements
1. Dihydroxyacetone phosphate + NADH => Glycerol 3-phosphate + NAD; catalysed by Glycerol-3-phosphate dehydrogenase [NAD(+)], cytoplasmic (Gpd1)
2. Docosahexaenoyl-CoA + Glycerol 3-phosphate => Coenzyme A + LysoPA(22:6(4Z,7Z,10Z,13Z,16Z,19Z)/0:0); catalysed by Glycerol-3-phosphate acyltransferase (Gpam)
3. LysoPA(22:6(4Z,7Z,10Z,13Z,16Z,19Z)/0:0) + Stearoyl-CoA => PA(22:6(4Z,7Z,10Z,13Z,16Z,19Z)/18:0) + Coenzyme A; catalysed by 1-Acyl-sn-glycerol-3-phosphate acyltransferase epsilon (Agpat5)
4. Cytidine triphosphate + PA(22:6(4Z,7Z,10Z,13Z,16Z,19Z)/18:0) => Pyrophosphate + CDP-DG(22:6(4Z,7Z,10Z,13Z,16Z,19Z)/18:0); catalysed by Phosphatidate cytidylyltransferase 2 (Cds2)
5. CDP-DG(22:6(4Z,7Z,10Z,13Z,16Z,19Z)/18:0) + Glycerol 3-phosphate => PGP(22:6(4Z,7Z,10Z,13Z,16Z,19Z)/18:0) + Cytidine monophosphate; catalysed by CDP-diacylglycerol--glycerol-3-phosphate 3-phosphatidyltransferase, mitochondrial (Pgs1)

## Proteins
Glycerol-3-phosphate dehydrogenase [NAD(+)], cytoplasmic (Gpd1, P13707); Glycerol-3-phosphate dehydrogenase [NAD(+)], cytoplasmic (Gpd1, Q5DTS5); 1-Acyl-sn-glycerol-3-phosphate acyltransferase epsilon (Agpat5, Q9D1E8); 1-acyl-sn-glycerol-3-phosphate acyltransferase epsilon (Agpat5, Q8CGN6); Phosphatidate cytidylyltransferase 2 (Cds2, Q99L43); Phosphatidate cytidylyltransferase 2 (Cds2, Q6NSU1); CDP-diacylglycerol--glycerol-3-phosphate 3-phosphatidyltransferase, mitochondrial (Pgs1, Q8BHF7); CDP-diacylglycerol--glycerol-3-phosphate 3-phosphatidyltransferase, mitochondrial (Pgs1, Q8R4R7); Phosphatidylglycerophosphatase and protein-tyrosine phosphatase 1 (Ptpmt1, Q66GT5); Phosphatidylglycerophosphatase and protein-tyrosine phosphatase 1 (Ptpmt1, Q9D622); Glycerol-3-phosphate acyltransferase; Cardiolipin synthase

## Genes in the diagram
Gpam, Crls1

## Metabolites
CDP-DG(22:6(4Z,7Z,10Z,13Z,16Z,19Z)/18:0); Coenzyme A; Cytidine monophosphate; Cytidine triphosphate; Dihydroxyacetone phosphate; Docosahexaenoyl-CoA; Glycerol 3-phosphate; Hydrogen Ion; LysoPA(22:6(4Z,7Z,10Z,13Z,16Z,19Z)/0:0); NAD; NADH; PA(22:6(4Z,7Z,10Z,13Z,16Z,19Z)/18:0); PG(16:0/16:0); PGP(22:6(4Z,7Z,10Z,13Z,16Z,19Z)/18:0); Phosphate; Pyrophosphate; Stearoyl-CoA; Water

## References
PMID 3027100, PMID 3755721, PMID 3015943, PMID 1721057, PMID 16682971, PMID 16141072